lane122s000539_shovill (franciscozorrilla/soil_auxo): Folate Metabolism
Organism: an organism or community that the file does not name
11 reactions and 13 genes.
The model file names no subsystems; reactions are grouped by the subsystem or pathway that their identifiers have in BiGG, VMH, KEGG or MetaCyc, so a group may be only a fragment of its pathway.

1. Alkaline phosphatase  Dihydroneopterin, EC 3.1.3.1
   2-Amino-4-hydroxy-6-(erythro-1,2,3-trihydroxypropyl)dihydropteridine triphosphate + 3 H2O -> Dihydroneopterin + 2 H+ + 3 Phosphate  (cytosol)
   Genes: contig00002_157 or contig00040_16 or contig00040_7
   KEGG R04620; MetaNetX MNXR139295

2. Folate reductase, EC 1.5.1.3
   Folate + NADPH + H+ -> 7,8-Dihydrofolate + NADP+  (cytosol)
   Genes: contig00011_70
   Rhea 31103, 31104; KEGG R02236; MetaNetX MNXR97400

3. 5 formethyltetrahydrofolate cyclo ligase, EC 6.3.3.2
   5-Formyltetrahydrofolate + ATP -> ADP + 5,10-Methenyltetrahydrofolate + Phosphate  (cytosol)
   Genes: contig00008_25
   Rhea 10488, 10489; KEGG R02301; MetaNetX MNXR99668

4. Methenyltetrahydrofolate cyclohydrolase, EC 1.5.1.15, 3.5.4.9
   H2O + 5,10-Methenyltetrahydrofolate <-> 10-Formyltetrahydrofolate + H+  (cytosol)
   Genes: contig00008_78
   Rhea 23700, 23701; KEGG R01655; MetaNetX MNXR101748

5. Formyltetrahydrofolate deformylase, EC 3.5.1.10
   10-Formyltetrahydrofolate + H2O -> Formate + H+ + 5,6,7,8-Tetrahydrofolate  (cytosol)
   Genes: contig00034_21
   Rhea 19833, 19834; KEGG R00944; MetaNetX MNXR99669

6. Glycine Cleavage System, EC 1.4.4.2, 1.8.1.4, 2.1.2.10
   Glycine + NAD+ + 5,6,7,8-Tetrahydrofolate -> CO2 + 5,10-Methylenetetrahydrofolate + NADH + Ammonium  (cytosol)
   Genes: contig00008_51 and contig00008_53
   Rhea 27758, 27759; KEGG R01221; MetaNetX MNXR100330

7. Methylenetetrahydrofolate dehydrogenase (NADP), EC 1.5.1.5
   5,10-Methylenetetrahydrofolate + NADP+ <-> 5,10-Methenyltetrahydrofolate + NADPH  (cytosol)
   Genes: contig00008_78
   Rhea 22812, 22813; KEGG R01220; MetaNetX MNXR101749

8. 5 10 methylenetetrahydrofolatereductase  NADPH, EC 1.5.1.20
   2 H+ + 5,10-Methylenetetrahydrofolate + NADPH -> 5-Methyltetrahydrofolate + NADP+  (cytosol)
   Genes: contig00030_16
   Rhea 19817, 19818; KEGG R01224; MetaNetX MNXR101752

9. Glycolaldehyde dehydrogenase, EC 1.2.1.21
   Glycolaldehyde + H2O + NAD+ -> Glycolate + 2 H+ + NADH  (cytosol)
   Genes: contig00024_22
   Rhea 20001, 20002; KEGG R01333; MetaNetX MNXR100060

10. 2-amino-4-hydroxy-6-hydroxymethyldihydropteridine diphosphokinase
   2 Amino 4 hydroxy 6 hydroxymethyl 7 8 dihydropteridine + ATP -> 2 Amino 4 hydroxy 6 hydroxymethyl 7 8 dihydropteridine diphosphate + AMP + H+  (cytosol)
   Genes: contig00029_55
   MetaNetX MNXR138523

11. Dihydropteroate synthase, EC 2.5.1.15
   2 Amino 4 hydroxy 6 hydroxymethyl 7 8 dihydropteridine diphosphate + 4-Aminobenzoate -> Dihydropteroate + Diphosphate  (cytosol)
   Genes: contig00029_53
   MetaNetX MNXR143108

Genes: contig00002_157, contig00040_16, contig00040_7, contig00029_53, contig00011_70, contig00008_25, contig00034_21, contig00024_22, contig00008_51, contig00008_53, contig00029_55, contig00008_78, contig00030_16